Terpenoid backbone biosynthesis in Pseudomonas stutzeri 28a24
Subsystem of AGORA2 Pseudomonas stutzeri 28a24, a genome-scale metabolic model of Pseudomonas stutzeri 28a24, version 2.01. It holds 17 reactions and 9 genes.
Reactions are grouped by the subsystem they have in other AGORA2 strains.

1. 1-deoxy-D-xylulose 5-phosphate synthase (DXPS), EC 4.1.3.37
   Glyceraldehyde 3-phosphate + H+ + Pyruvate → CO2 + 1-deoxy-D-xylulose 5-phosphate  (cytoplasm)
   Genes: Pseudomonas_stutzeri_28a24__.RAST.CDS.3689
   MetaNetX MNXR55306

2. 1-deoxy-D-xylulose reductoisomerase, reversible (DXPRIr), EC 1.1.1.267
   1-deoxy-D-xylulose 5-phosphate + H+ + NADPH ⇌ 2-C-methyl-D-erythritol 4-phosphate + NADP+  (cytoplasm)
   Genes: Pseudomonas_stutzeri_28a24__.RAST.CDS.1296
   MetaNetX MNXR1818

3. 2-C-methyl-D-erythritol 4-phosphate cytidylyltransferase (MEPCT), EC 2.7.7.60
   2-C-methyl-D-erythritol 4-phosphate + CTP + H+ → 4-(cytidine 5-diphospho)-2-C-methyl-D-erythritol + Diphosphate  (cytoplasm)
   Genes: Pseudomonas_stutzeri_28a24__.RAST.CDS.1312
   MetaNetX MNXR69431

4. 4-(cytidine 5-diphospho)-2-C-methyl-D-erythritol kinase (CDPMEK), EC 2.7.1.148
   4-(cytidine 5-diphospho)-2-C-methyl-D-erythritol + ATP → 2-phospho-4-(cytidine 5-diphospho)-2-C-methyl-D-erythritol + ADP + H+  (cytoplasm)
   Genes: Pseudomonas_stutzeri_28a24__.RAST.CDS.3334
   MetaNetX MNXR1102

5. 2-C-methyl-D-erythritol 2,4-cyclodiphosphate synthase (MECDPS), EC 4.6.1.12
   2-phospho-4-(cytidine 5-diphospho)-2-C-methyl-D-erythritol → 2-C-methyl-D-erythritol 2,4-cyclodiphosphate + CMP  (cytoplasm)
   Genes: Pseudomonas_stutzeri_28a24__.RAST.CDS.1320
   MetaNetX MNXR3474

6. 2C-methyl-D-erythritol 2,4 cyclodiphosphate dehydratase (MECDPDH2), EC 1.17.7.1
   2-C-methyl-D-erythritol 2,4-cyclodiphosphate + NADH → 1-hydroxy-2-methyl-2-(E)-butenyl 4-diphosphate + H2O + NAD+  (cytoplasm)
   Genes: Pseudomonas_stutzeri_28a24__.RAST.CDS.3118
   MetaNetX MNXR55700

7. 1-hydroxy-2-methyl-2-(E)-butenyl 4-diphosphate reductase (dmpp) (DMPPS), EC 1.17.1.2
   1-hydroxy-2-methyl-2-(E)-butenyl 4-diphosphate + H+ + NADH → Dimethylallyl diphosphate + H2O + NAD+  (cytoplasm)
   Genes: Pseudomonas_stutzeri_28a24__.RAST.CDS.794
   MetaNetX MNXR68731

8. 4-hydroxy-3-methylbut-2-enyl diphosphate reductase (NADP), reversible (DMPPS2r), EC 1.17.1.2
   1-hydroxy-2-methyl-2-(E)-butenyl 4-diphosphate + H+ + NADPH ⇌ Dimethylallyl diphosphate + H2O + NADP+  (cytoplasm)
   Genes: Pseudomonas_stutzeri_28a24__.RAST.CDS.794
   MetaNetX MNXR71767

9. 1-hydroxy-2-methyl-2-(E)-butenyl 4-diphosphate reductase (ipdp) (IPDPS), EC 1.17.1.2
   1-hydroxy-2-methyl-2-(E)-butenyl 4-diphosphate + H+ + NADH → H2O + Isopentenyl diphosphate + NAD+  (cytoplasm)
   Genes: Pseudomonas_stutzeri_28a24__.RAST.CDS.794
   MetaNetX MNXR55660

10. all-trans-Heptaprenyltransferase (HETT), EC 2.5.1.90
   all-trans-Heptaprenyl diphosphate + Isopentenyl diphosphate → all-trans-Octaprenyl diphosphate + Diphosphate  (cytoplasm)
   MetaNetX MNXR74518

11. trans-hexaprenyltranstransferase (HEXTT), EC 2.5.1.30
   all-trans-Hexaprenyl diphosphate + Isopentenyl diphosphate → all-trans-Heptaprenyl diphosphate + Diphosphate  (cytoplasm)
   MetaNetX MNXR69238

12. Hexaprenyl-pyrophosphate-synthase (IPFPHS), EC 2.5.1.83
   Farnesyl diphosphate + 3 Isopentenyl diphosphate → all-trans-Hexaprenyl diphosphate + 3 Diphosphate  (cytoplasm)
   MetaNetX MNXR57406

13. isopentenyl-diphosphateNAD(P)+ oxidoreductase (IPDPS2), EC 1.17.1.2
   1-hydroxy-2-methyl-2-(E)-butenyl 4-diphosphate + H+ + NADPH → H2O + Isopentenyl diphosphate + NADP+  (cytoplasm)
   Genes: Pseudomonas_stutzeri_28a24__.RAST.CDS.794
   MetaNetX MNXR57060

14. geranylgeranyltransferase (GGT), EC 2.5.1.32
   2 2-trans,6-trans,10-trans-geranylgeranyl diphosphate(3-) ⇌ Prephytoene diphosphate + Diphosphate  (cytoplasm)
   Genes: Pseudomonas_stutzeri_28a24__.RAST.CDS.3877
   MetaNetX MNXR71200

15. geranylgeranyltransferase (PPHTDK), EC 2.5.1.32
   Prephytoene diphosphate ⇌ Phytoene + Diphosphate  (cytoplasm)
   Genes: Pseudomonas_stutzeri_28a24__.RAST.CDS.3877
   MetaNetX MNXR8603

16. geranylgeranyltransferase (PPHTDT), EC 2.5.1.32
   Prephytoene diphosphate ⇌ 15-cis-Phytoene + Diphosphate  (cytoplasm)
   Genes: Pseudomonas_stutzeri_28a24__.RAST.CDS.3877
   MetaNetX MNXR15602

17. solanesyl-diphosphate:4-hydroxybenzoate nonaprenyltransferase (SDPNPT)
   4-hydroxybenzoate + all-trans-Nonaprenyl diphosphate; solanesyl diphosphate ⇌ Nonaprenyl-4-hydroxybenzoate + Diphosphate  (cytoplasm)
   Genes: Pseudomonas_stutzeri_28a24__.RAST.CDS.368

Genes: Pseudomonas_stutzeri_28a24__.RAST.CDS.3334, Pseudomonas_stutzeri_28a24__.RAST.CDS.794, Pseudomonas_stutzeri_28a24__.RAST.CDS.1296, Pseudomonas_stutzeri_28a24__.RAST.CDS.3689, Pseudomonas_stutzeri_28a24__.RAST.CDS.3877, Pseudomonas_stutzeri_28a24__.RAST.CDS.3118, Pseudomonas_stutzeri_28a24__.RAST.CDS.1320, Pseudomonas_stutzeri_28a24__.RAST.CDS.1312, Pseudomonas_stutzeri_28a24__.RAST.CDS.368